Gut microbiome atlas model msp_0709: Glycerophospholipid metabolism
Organism: Firmicutes bacterium CAG:341 (metagenomic species pangenome msp_0709)
10 reactions.
The model file names no subsystems; reactions are grouped by the subsystem or pathway that their identifiers have in BiGG, VMH, KEGG or MetaCyc, so a group may be only a fragment of its pathway.

- NADH + H+ + Glycerone-phosphate => NAD + Glycerol-3-phosphate in the cytosol. sn-Glycerol-3-phosphate:NAD+ 2-oxidoreductase (EC 1.1.1.8, 1.1.1.94, 1.1.1.261), no gene assigned.
- CTP + Glycerol-3-phosphate <=> PPi + CDPglycerol in the cytosol. CTP:sn-glycerol-3-phosphate cytidylyltransferase (EC 2.7.7.39), no gene assigned.
- Glycerol-3-phosphate + CDP-diacylglycerol => CMP + Phosphatidylglycerophosphate in the cytosol. CDPdiacylglycerol:sn-glycerol-3-phosphate 3-phosphatidyltransferase (EC 2.7.8.5), no gene assigned.
- H2O + Phosphatidylglycerophosphate => Phosphate + H+ + Phosphatidylglycerol in the cytosol. Phosphatidylglycerophosphate phosphohydrolase (EC 3.1.3.27), no gene assigned.
- CDP-diacylglycerol + Phosphatidylglycerol => CMP + Cardiolipin in the cytosol. rxn06081 (EC 2.7.8.-), no gene assigned.
- 2 Phosphatidylglycerol <=> Glycerol + Cardiolipin in the cytosol. cardiolipin synthase (EC 2.7.8.-), no gene assigned.
- H2O + Glycerophosphocholine => Glycerol-3-phosphate + Choline in the cytosol. sn-Glycero-3-phosphocholine glycerophosphohydrolase (EC 3.1.4.2, 3.1.4.46), no gene assigned.
- H2O + Glycerophosphoethanolamine => Glycerol-3-phosphate + Aminoethanol in the cytosol. sn-Glycero-3-phosphoethanolamine glycerophosphohydrolase (EC 3.1.4.2, 3.1.4.46), no gene assigned.
- CTP + Phosphocholine <=> PPi + CDPcholine in the cytosol. CTP:choline-phosphate cytidylyltransferase (EC 2.7.7.15), no gene assigned.
- CTP + 1,2-diacyl-sn-glycerol 3-phosphate <=> PPi + CDP-diacylglycerol in the cytosol. CTP:phosphatidate cytidyltransferase (EC 2.7.7.41), no gene assigned.